Arginine and proline metabolism in Edwardsiella tarda C07-087
Subsystem of Path2Models BMID000000142259, a genome-scale metabolic model of Edwardsiella tarda C07-087. It holds 36 reactions and 25 genes.
The model assigns no subsystems; reactions are grouped by the KEGG pathway of their KEGG reaction, so a group may be only a fragment of its pathway. Arrows are two-way because the pipeline did not curate directions.

reaction | equation | compartment | EC | gene rule | PMID
2-(Nomega-L-arginino)succinate arginine-lyase (fumarate-forming) | L-argininium(1+) + fumarate(2-) <=> (N(omega)-L-arginino)succinate(1-) | intracellular | 4.3.2.1 | ETAC_16720 | -
L-Citrulline:L-aspartate ligase (AMP-forming) | H(+) + diphosphate(3-) + AMP + (N(omega)-L-arginino)succinate(1-) <=> L-citrulline zwitterion + ATP + L-aspartate(1-) | intracellular | 6.3.4.5 | ETAC_16725 | -
Carbamoyl-phosphate:L-ornithine carbamoyltransferase | H(+) + L-citrulline zwitterion + phosphate <=> L-ornithinium(1+) + carbamoyl phosphate(2-) | intracellular | 2.1.3.3 | ETAC_14830 | -
N2-Acetyl-L-ornithine amidohydrolase | H2O + N(2)-acetyl-L-ornithine zwitterion <=> L-ornithinium(1+) + acetate | intracellular | 3.5.1.14, 3.5.1.16 | ETAC_16740 | -
L-ornithine carboxy-lyase (putrescine-forming) | H(+) + L-ornithinium(1+) <=> putrescine + CO(2) | intracellular | 4.1.1.17 | ETAC_01085 or ETAC_01090 | -
ATP:carbamate phosphotransferase | 2 H(+) + carbamoyl phosphate(2-) + ADP <=> CO(2) + NH4(+) + ATP | intracellular | 2.7.2.2 | ETAC_15120 | -
L-arginine carboxy-lyase (agmatine-forming) | H(+) + L-argininium(1+) <=> CO(2) + agmatinium(2+) | intracellular | 4.1.1.19 | ETAC_14260 | -
Agmatine amidinohydrolase | H2O + agmatinium(2+) <=> urea + putrescine | intracellular | 3.5.3.11 | ETAC_14255 | -
acetyl-CoA:putrescine N-acetyltransferase | H(+) + N-acetylputrescinium + CoA <=> putrescine + acetyl-CoA(4-) | intracellular | 2.3.1.57 | ETAC_05175 | -
acetyl-CoA:L-glutamate N-acetyltransferase | H(+) + CoA + N-acetyl-L-glutamate(2-) <=> acetyl-CoA(4-) + L-glutamate | intracellular | 2.1.4.1, 2.3.1.1 | ETAC_03440 | -
L-Glutamate:NADP+ oxidoreductase (deaminating) | H2O + NADP(+) + L-glutamate <=> H(+) + NH4(+) + 2-oxoglutarate + NADPH | intracellular | 1.4.1.13, 1.4.1.2, 1.4.1.3, 1.4.1.4 | ETAC_16005 or ETAC_02555 or ETAC_02560 | -
N2-Acetyl-L-ornithine:2-oxoglutarate aminotransferase | 2-oxoglutarate + N(2)-acetyl-L-ornithine zwitterion <=> 2-acetamido-5-oxopentanoate + L-glutamate | intracellular | 2.6.1.11 | ETAC_15490 | -
N-acetyl-L-glutamate-5-semialdehyde:NADP+ 5-oxidoreductase (phosphrylating) | H(+) + N-acetyl-L-gamma-glutamyl phosphate(3-) + NADPH <=> 2-acetamido-5-oxopentanoate + NADP(+) + phosphate | intracellular | 1.2.1.38 | ETAC_16735 | -
(S)-1-pyrroline-5-carboxylate:NADP+ oxidoreductase | 2 H2O + (S)-1-pyrroline-5-carboxylate + NADP(+) <=> H(+) + NADPH + L-glutamate | intracellular | 1.5.1.12 | ETAC_07630 | -
L-Glutamate:ammonia ligase (ADP-forming) | H(+) + L-glutamine zwitterion + ADP + phosphate <=> NH4(+) + ATP + L-glutamate | intracellular | 6.3.1.2 | ETAC_16790 or ETAC_01130 or ETAC_13800 | -
L-Glutamine amidohydrolase | H2O + L-glutamine zwitterion <=> NH4(+) + L-glutamate | intracellular | 1.4.1.13, 1.4.7.1, 3.5.1.2, 3.5.1.38, 4.3.3.6, 6.3.5.4, 6.3.5.5 | ETAC_01130 or ETAC_13800 or ETAC_16790 | -
(S)-1-pyrroline-5-carboxylate:NAD+ oxidoreductase | 2 H2O + (S)-1-pyrroline-5-carboxylate + NAD(+) <=> H(+) + NADH(2-) + L-glutamate | intracellular | 1.5.1.-, 1.5.1.12 | ETAC_07630 | -
L-Glutamate 5-semialdehyde:NAD+ oxidoreductase | H2O + L-glutamic 5-semialdehyde zwitterion + NAD(+) <=> 2 H(+) + NADH(2-) + L-glutamate | intracellular | 1.5.1.12 | ETAC_07630 | -
ATP:L-glutamate 5-phosphotransferase | ATP + L-glutamate <=> L-gamma-glutamyl phosphate(2-) + ADP | intracellular | 2.7.2.11 | ETAC_03850 | -
L-glutamate-5-semialdehyde:NADP+ 5-oxidoreductase (phosphorylating) | H(+) + L-gamma-glutamyl phosphate(2-) + NADPH <=> L-glutamic 5-semialdehyde zwitterion + NADP(+) + phosphate | intracellular | 1.2.1.41 | ETAC_03855 | -
L-Proline:NADP+ 5-oxidoreductase | 2 H(+) + (S)-1-pyrroline-5-carboxylate + NADPH <=> L-proline + NADP(+) | intracellular | 1.5.1.2 | ETAC_16220 or ETAC_07630 | -
trans-4-Hydroxy-L-proline:NADP+ 5-oxidoreductase | H(+) + H(+) + NADPH + 1-pyrroline-3-hydroxy-5-carboxylate <=> NADP(+) + trans-4-hydroxy-L-proline zwitterion | intracellular | 1.5.1.12, 1.5.1.2 | ETAC_16220 | -
trans-4-Hydroxy-L-proline:NAD+ 5-oxidoreductase | H(+) + H(+) + NADH(2-) + 1-pyrroline-3-hydroxy-5-carboxylate <=> NAD(+) + trans-4-hydroxy-L-proline zwitterion | intracellular | 1.5.1.12, 1.5.1.2 | ETAC_16220 | -
trans-4-Hydroxy-L-proline:(acceptor) oxidoreductase | H(+) + FADH2 + 1-pyrroline-3-hydroxy-5-carboxylate <=> trans-4-hydroxy-L-proline zwitterion + FAD | intracellular | 1.5.-.-, 1.5.1.12, 1.5.99.8 | ETAC_16220 | -
L-Proline:NAD+ 5-oxidoreductase | H(+) + H(+) + NADH(2-) + (S)-1-pyrroline-5-carboxylate <=> L-proline + NAD(+) | intracellular | 1.5.1.2, 1.5.99.8 | ETAC_16220 or ETAC_07630 | -
L-1-Pyrroline-3-hydroxy-5-carboxylate:NAD+ oxidoreductase | 2 H2O + NAD(+) + 1-pyrroline-3-hydroxy-5-carboxylate <=> H(+) + NADH(2-) + 4-hydroxy-L-glutamate(1-) | intracellular | 1.5.1.-, 1.5.1.12 | ETAC_07630 | -
L-1-Pyrroline-3-hydroxy-5-carboxylate:NADP+ oxidoreductase | 2 H2O + NADP(+) + 1-pyrroline-3-hydroxy-5-carboxylate <=> H(+) + 4-hydroxy-L-glutamate(1-) + NADPH | intracellular | 1.5.1.12 | ETAC_07630 | -
L-erythro-4-Hydroxyglutamate:NAD+ oxidoreductase | H2O + L-4-hydroxyglutamate semialdehyde + NAD(+) <=> 2 H(+) + NADH(2-) + 4-hydroxy-L-glutamate(1-) | intracellular | 1.5.1.12, 1.5.99.8 | ETAC_07630 | -
L-glutamate:NAD+ oxidoreductase (deaminating) | H2O + NAD(+) + L-glutamate <=> H(+) + NADH(2-) + NH4(+) + 2-oxoglutarate | intracellular | 1.4.1.2, 1.4.1.3, 1.4.1.4 | ETAC_16005 or ETAC_02555 or ETAC_02560 | -
Carbon-dioxide:ammonia ligase (ADP-forming,carbamate-phosphorylating) | 3 H(+) + carbamoyl phosphate(2-) + 2 ADP + phosphate <=> CO(2) + NH4(+) + H2O + 2 ATP | intracellular | 6.3.4.16 | ETAC_15120 | -
L-proline:(acceptor) oxidoreductase | H(+) + AH2 + (S)-1-pyrroline-5-carboxylate <=> L-proline + an oxidized electron acceptor | intracellular | 1.5.99.8 | ETAC_07630 or ETAC_16220 | -
N2-Acetyl-L-ornithine:L-glutamate N-acetyltransferase | L-ornithinium(1+) + N-acetyl-L-glutamate(2-) <=> N(2)-acetyl-L-ornithine zwitterion + L-glutamate | intracellular | 2.3.1.35 | ETAC_16740 | -
N-Acetylputrescine acetylhydrolase | putrescine + acetate <=> N-acetylputrescinium + H2O | intracellular | 3.5.1.62 | ETAC_05175 | -
N-acetyl-L-citrulline amidohydrolase | H2O + N-acetyl-L-citrullinate <=> L-citrulline zwitterion + acetate | intracellular | 3.5.1.16, 3.5.1.- | ETAC_16740 | -
ATP:N-acetyl-L-glutamate 5-phosphotransferase | ATP + N-acetyl-L-glutamate(2-) <=> N-acetyl-L-gamma-glutamyl phosphate(3-) + ADP | intracellular | 2.7.2.8 | ETAC_16730 | -
D-4-Hydroxy-2-oxoglutarate glyoxylate-lyase | pyruvate + glyoxylate <=> D-4-hydroxy-2-oxoglutarate | intracellular | 4.1.1.3, 4.1.2.14, 4.1.3.16 | ETAC_06825 | -